A KEGG organism pathway
Organism: Mucilaginibacter cryoferens (Prokaryotes > Bacteria > Bacteroidota > Mucilaginibacter)
Genes are placed on KEGG's reference pathway by orthology. The organism may not use every step.
Only part of this genome's gene assignments is listed here.

[Reactions]
* Acetyl-CoA => Malonyl-CoA. ATP + Acetyl-CoA + HCO3- <=> ADP + Orthophosphate + Malonyl-CoA (R00742, EC 6.4.1.2). Catalysed by acetyl-CoA carboxylase, biotin carboxylase subunit: accC (HDF20_28160); acetyl-CoA carboxylase carboxyl transferase subunit beta: accD (HDF20_15440).

Name of this pathway: Fatty acid metabolism - Mucilaginibacter cryoferens
KEGG pathway muf01212
Class: Pathway map
